Styrene degradation - Arthrobacter sp. Hiyo8
KEGG pathway arh00643
Organism: Arthrobacter sp. Hiyo8 (Prokaryotes > Bacteria > Actinomycetota > Arthrobacter)
Derived from the reference map by orthology, which does not show that the pathway is active here.
Class: Metabolism > Xenobiotics biodegradation and metabolism

[Reactions]
* Acrylamide => Acrylic acid. Acrylic acid + Ammonia <=> Acrylamide + H2O (R05551, EC 3.5.1.4). Catalysed by amidase: AHiyo8_24870, AHiyo8_61050.
* 3-Vinylcatechol => 2-Hydroxy-6-oxoocta-2,4,7-trienoate. 3-Vinylcatechol + Oxygen <=> 2-Hydroxy-6-oxoocta-2,4,7-trienoate (R05404, EC 1.13.11.2). Catalysed by catechol 2,3-dioxygenase: AHiyo8_58600, AHiyo8_58610.
* 2-Phenylacetamide => Phenylacetic acid. 2-Phenylacetamide + H2O <=> Phenylacetic acid + Ammonia (R02540, EC 3.5.1.4). Catalysed by amidase: AHiyo8_24870, AHiyo8_61050.
